methylaspartate cycle in Klebsiella oxytoca
Subsystem of Klebsiella_oxytoca_Metacyc (JunGeng/Microbiota-D3), a genome-scale metabolic model of Klebsiella oxytoca. It holds 10 reactions and 18 genes.

reaction | equation | compartment | EC | gene rule | PMID
FUMHYDR-RXN: fumarase;fumarate hydratase;fumarase C;fumarase A;fumarase B | (S)-malate ⇌ fumarate + H2O | system | 4.2.1.2 | WP_004851729.1 or WP_014229578.1 or WP_025105818.1 or WP_032748762.1 or WP_047723731.1 | -
SUCCCOASYN-RXN: succinyl-CoA synthetase (ADP-forming);succinate-CoA ligase;Succinyl-CoA ligase;succinyl-CoA ligase | ATP + CoA + succinate ⇌ ADP + phosphate + succinyl-CoA | system | 6.2.1.5 | sucD or WP_004848923.1 | -
METHYLMALONYL-COA-MUT-RXN: methylmalonyl-CoA mutase | (R)-methylmalonyl-CoA ⇌ succinyl-CoA | system | 5.4.99.2 | WP_047722931.1 | -
METHYLASPARTATE-MUTASE-RXN: glutamate mutase | (2S, 3S)-3-methylaspartate ⇌ L-glutamate | system | 5.4.99.1 | WP_047724237.1 or WP_047724238.1 | -
GLUTAMATE-DEHYDROGENASE-RXN: glutamate dehydrogenase (NAD-dependent);NAD-dependent glutamate dehydrogenase | L-glutamate + NAD+ + H2O → 2-oxoglutarate + ammonium + NADH + H+ | system | 1.4.1.2 | WP_014229200.1 | -
METHYLASPARTATE-AMMONIA-LYASE-RXN: methylaspartate ammonia-lyase;3-methylaspartase | (2S, 3S)-3-methylaspartate ⇌ ammonium + mesaconate | system | 4.3.1.2 | WP_025108135.1 | -
MALATE-DEH-RXN: malate dehydrogenase;malate dehydrogenase (NAD-linked);malate dehydrogenase (NAD) | (S)-malate + NAD+ ⇌ NADH + oxaloacetate + H+ | system | 1.1.1.37 | WP_032751499.1 | -
CITSYN-RXN: citrate synthase | acetyl-CoA + oxaloacetate + H2O → citrate + CoA + H+ | system | 2.3.3.16, 2.3.3.1 | gltA or WP_014230079.1 | -
ACONITATEDEHYDR-RXN: citrate hydro-lyase;citrate dehydratase;citrate hydro-lyase (cis-aconitate-forming);aconitase;aconitate hydratase;Cytoplasmic aconitate hydratase | citrate ⇌ cis-aconitate + H2O | system | - | WP_025106504.1 or WP_025106987.1 or WP_047724130.1 | -
ACONITATEHYDR-RXN: D-threo-isocitrate hydro-lyase (cis-aconitate-forming);aconitate hydratase;aconitase | cis-aconitate + H2O ⇌ D-threo-isocitrate | system | - | WP_025106987.1 | -